# Cardiolipin Biosynthesis CL(18:1(9Z)/20:5(5Z,8Z,11Z,14Z,17Z)/20:4(5Z,8Z,11Z,14Z)/14:0) (SMP0654754)

Organism: Rattus norvegicus
Category: Metabolite Pathway / Metabolic
Propagated by homology from S

## Description
Cardiolipin (CL) is an important component of the inner mitochondrial membrane where it constitutes about 20% of the total lipid composition. It is essential for the optimal function of numerous enzymes that are involved in mitochondrial energy metabolism (Wikipedia). Cardiolipin biosynthesis occurs mainly in the mitochondria, but there also exists an alternative synthesis route for CDP-diacylglycerol that takes place in the endoplasmic reticulum. This second route may supplement this pathway. All membrane-localized enzymes are coloured dark green in the image. First, dihydroxyacetone phosphate (or glycerone phosphate) from glycolysis is used by the cytosolic enzyme glycerol-3-phosphate dehydrogenase [NAD(+)] to synthesize sn-glycerol 3-phosphate. Second, the mitochondrial outer membrane enzyme glycerol-3-phosphate acyltransferase esterifies an acyl-group to the sn-1 position of sn-glycerol 3-phosphate to form 1-acyl-sn-glycerol 3-phosphate (lysophosphatidic acid or LPA). Third, the enzyme 1-acyl-sn-glycerol-3-phosphate acyltransferase converts LPA into phosphatidic acid (PA or 1,2-diacyl-sn-glycerol 3-phosphate) by esterifying an acyl-group to the sn-2 position of the glycerol backbone. PA is then transferred to the inner mitochondrial membrane to continue cardiolipin synthesis. Fourth, magnesium-dependent phosphatidate cytidylyltransferase catalyzes the conversion of PA into CDP-diacylglycerol. Fifth, CDP-diacylglycerol--glycerol-3-phosphate 3-phosphatidyltransferase synthesizes phosphatidylglycerophosphate (PGP). Sixth, phosphatidylglycerophosphatase and protein-tyrosine phosphatase dephosphorylates PGP to form phosphatidylglycerol (PG). Last, cardiolipin synthase catalyzes the synthesis of cardiolipin by transferring a phosphatidyl group from a second CDP-diacylglycerol to PG. It requires a divalent metal cation cofactor.

## References
PMID 15057822, PMID 22673903, PMID 15489334, PMID 15632090